One subsystem of m9-EX_glc_e7.44-EX_h2o2_e0.5-oxidative_stress_60minContext_Model (extrevaro/e-merlin), a genome-scale metabolic model of Pseudomonas putida KT2440: 100 reactions and 42 genes.
The model file names no subsystems; reactions are grouped by the subsystem or pathway that their identifiers have in BiGG, VMH, KEGG or MetaCyc, so a group may be only a fragment of its pathway.

- Ethanolamine → Acetaldehyde + Ammonium in the cytosol. Ethanolamine ammonia-lyase (EC 4.3.1.7), encoded by PP_0542 and PP_0543.
- ATP C10H12N5O13P3 [cytosol] + CoA [cytosol] + Decanoate (n-C10:0) [periplasm] + H+ [periplasm] → AMP C10H12N5O7P [cytosol] + Decanoyl-CoA (n-C10:0CoA) [cytosol] + H+ [cytosol] + Diphosphate [cytosol]. Fatty-acid-CoA ligase (decanoate transport via vectoral Co-A coupling), encoded by PP_2213 or PP_4549 or PP_4550.
- Decanoyl-CoA (n-C10:0CoA) + H2O → CoA + Decanoate (n-C10:0) + H+ in the cytosol. Fatty-acid-CoA thioesterase (decanoate) (EC 3.1.2.2), encoded by PP_4762.
- ATP C10H12N5O13P3 [cytosol] + CoA [cytosol] + Dodecanoate (n-C12:0) [periplasm] + H+ [periplasm] → AMP C10H12N5O7P [cytosol] + Dodecanoyl-CoA (n-C12:0CoA) [cytosol] + H+ [cytosol] + Diphosphate [cytosol]. Fatty-acid-CoA ligase (dodecanoate transport via vectoral Co-A coupling), encoded by PP_2213 or PP_4549 or PP_4550.
- Dodecanoyl-CoA (n-C12:0CoA) + H2O → CoA + Dodecanoate (n-C12:0) + H+ in the cytosol. Fatty-acid-CoA thioesterase (dodecanoate) (EC 3.1.2.2), encoded by PP_4762.
- ATP C10H12N5O13P3 [cytosol] + CoA [cytosol] + H+ [periplasm] + Tetradecanoate (n-C14:0) [periplasm] → AMP C10H12N5O7P [cytosol] + H+ [cytosol] + Diphosphate [cytosol] + Tetradecanoyl-CoA (n-C14:0CoA) [cytosol]. Fatty-acid-CoA ligase (tetradecanoate transport via vectoral Co-A coupling), encoded by PP_2213 or PP_4549 or PP_4550.
- H2O + Tetradecanoyl-CoA (n-C14:0CoA) → CoA + H+ + Tetradecanoate (n-C14:0) in the cytosol. Fatty-acid-CoA thioesterase (tetradecanoate) (EC 3.1.2.2), encoded by PP_4762.
- ATP C10H12N5O13P3 [cytosol] + CoA [cytosol] + H+ [periplasm] + Tetradecenoate (n-C14:1) [periplasm] → AMP C10H12N5O7P [cytosol] + H+ [cytosol] + Diphosphate [cytosol] + Tetradecenoyl-CoA (n-C14:1CoA) [cytosol]. Fatty-acid-CoA ligase (tetradecenoate transport via vectoral Co-A coupling), encoded by PP_2213 or PP_4549 or PP_4550.
- H2O + Tetradecenoyl-CoA (n-C14:1CoA) → CoA + H+ + Tetradecenoate (n-C14:1) in the cytosol. Fatty-acid-CoA thioesterase (tetradecenoate), encoded by PP_4762.
- ATP C10H12N5O13P3 [cytosol] + CoA [cytosol] + H+ [periplasm] + Hexadecanoate (n-C16:0) [periplasm] → AMP C10H12N5O7P [cytosol] + H+ [cytosol] + Palmitoyl-CoA (n-C16:0CoA) [cytosol] + Diphosphate [cytosol]. Fatty-acid-CoA ligase (hexadecanoate transport via vectoral Co-A coupling), encoded by PP_2213 or PP_4549 or PP_4550.
- H2O + Palmitoyl-CoA (n-C16:0CoA) → CoA + H+ + Hexadecanoate (n-C16:0) in the cytosol. Fatty-acid-CoA thioesterase (hexadecanoate) (EC 3.1.2.2, 3.1.2.22), encoded by PP_0418 or PP_4762.
- ATP C10H12N5O13P3 [cytosol] + CoA [cytosol] + H+ [periplasm] + Hexadecenoate (n-C16:1) [periplasm] → AMP C10H12N5O7P [cytosol] + H+ [cytosol] + Hexadecenoyl-CoA (n-C16:1CoA) [cytosol] + Diphosphate [cytosol]. Fatty-acid-CoA ligase (hexadecenoate transport via vectoral Co-A coupling), encoded by PP_2213 or PP_4549 or PP_4550.
- H2O + Hexadecenoyl-CoA (n-C16:1CoA) → CoA + H+ + Hexadecenoate (n-C16:1) in the cytosol. Fatty-acid-CoA thioesterase (hexadecenoate), encoded by PP_4762.
- ATP C10H12N5O13P3 [cytosol] + CoA [cytosol] + H+ [periplasm] + Octadecanoate (n-C18:0) [periplasm] → AMP C10H12N5O7P [cytosol] + H+ [cytosol] + Diphosphate [cytosol] + Stearoyl-CoA (n-C18:0CoA) [cytosol]. Fatty-acid-CoA ligase (octadecanoate transport via vectoral Co-A coupling), encoded by PP_2213 or PP_4549 or PP_4550.
- H2O + Stearoyl-CoA (n-C18:0CoA) → CoA + H+ + Octadecanoate (n-C18:0) in the cytosol. Fatty-acid-CoA thioesterase (octadecanoate) (EC 3.1.2.2), encoded by PP_4762.
- ATP C10H12N5O13P3 [cytosol] + CoA [cytosol] + H+ [periplasm] + Octadecenoate (n-C18:1) [periplasm] → AMP C10H12N5O7P [cytosol] + H+ [cytosol] + Octadecenoyl-CoA (n-C18:1CoA) [cytosol] + Diphosphate [cytosol]. Fatty-acid-CoA ligase (octadecenoate transport via vectoral Co-A coupling), encoded by PP_2213 or PP_4549 or PP_4550.
- H2O + Octadecenoyl-CoA (n-C18:1CoA) → CoA + H+ + Octadecenoate (n-C18:1) in the cytosol. Fatty-acid-CoA thioesterase (octadecenoate), encoded by PP_4762.
- ATP C10H12N5O13P3 [cytosol] + CoA [cytosol] + H+ [periplasm] + Hexanoate (n-C6:0) [periplasm] → AMP C10H12N5O7P [cytosol] + H+ [cytosol] + Hexanoyl-CoA (n-C6:0CoA) [cytosol] + Diphosphate [cytosol]. Fatty-acid-CoA ligase (hexanoate transport via vectoral Co-A coupling), encoded by PP_2213 or PP_4549 or PP_4550.
- H2O + Hexanoyl-CoA (n-C6:0CoA) → CoA + H+ + Hexanoate (n-C6:0) in the cytosol. Fatty-acid-CoA thioesterase (hexanoate), encoded by PP_4762.
- ATP C10H12N5O13P3 [cytosol] + CoA [cytosol] + H+ [periplasm] + Octanoate (n-C8:0) [periplasm] → AMP C10H12N5O7P [cytosol] + H+ [cytosol] + Octanoyl-CoA (n-C8:0CoA) [cytosol] + Diphosphate [cytosol]. Fatty-acid-CoA ligase (octanoate transport via vectoral Co-A coupling), encoded by PP_2213 or PP_4549 or PP_4550.
- H2O + Octanoyl-CoA (n-C8:0CoA) → CoA + H+ + Octanoate (n-C8:0) in the cytosol. Fatty-acid-CoA thioesterase (octanoate), encoded by PP_4762.
- Acetyl-CoA + D-Glucosamine 1-phosphate → N-Acetyl-D-glucosamine 1-phosphate + CoA + H+ in the cytosol. Glucosamine-1-phosphate N-acetyltransferase (EC 2.3.1.157, 2.3.1.4), encoded by PP_5411.
- N-Acetyl-D-glucosamine 1-phosphate + H+ + UTP C9H11N2O15P3 → Diphosphate + UDP-N-acetyl-D-glucosamine in the cytosol. UDP-N-acetylglucosamine diphosphorylase (EC 2.7.7.23), encoded by PP_5411.
- UDP-N-acetyl-D-glucosamine ⇌ UDP-N-acetyl-D-mannosamine in the cytosol. UDP-N-acetylglucosamine 2-epimerase (EC 5.1.3.14), encoded by PP_1811.
- Phosphoenolpyruvate + UDP-N-acetyl-D-glucosamine → Phosphate + UDP-N-acetyl-3-O-(1-carboxyvinyl)-D-glucosamine in the cytosol. UDP-N-acetylglucosamine 1-carboxyvinyltransferase (EC 2.5.1.7), encoded by PP_0964.
- H+ + NADPH + UDP-N-acetyl-3-O-(1-carboxyvinyl)-D-glucosamine → NADP+ + UDP-N-acetylmuramate in the cytosol. UDP-N-acetylenolpyruvoylglucosamine reductase (EC 1.3.1.98), encoded by PP_1904 or PP_3745.
- L-Alanine + ATP C10H12N5O13P3 + UDP-N-acetylmuramate → ADP C10H12N5O10P2 + H+ + Phosphate + UDP-N-acetylmuramoyl-L-alanine in the cytosol. UDP-N-acetylmuramoyl-L-alanine synthetase (EC 6.3.2.8), encoded by PP_0547 or PP_1338.
- ATP C10H12N5O13P3 + D-Glutamate + UDP-N-acetylmuramoyl-L-alanine → ADP C10H12N5O10P2 + H+ + Phosphate + UDP-N-acetylmuramoyl-L-alanyl-D-glutamate in the cytosol. UDP-N-acetylmuramoyl-L-alanyl-D-glutamate synthetase (EC 6.3.2.9), encoded by PP_1335.
- Meso-2,6-Diaminoheptanedioate + ATP C10H12N5O13P3 + UDP-N-acetylmuramoyl-L-alanyl-D-glutamate → ADP C10H12N5O10P2 + H+ + Phosphate + UDP-N-acetylmuramoyl-L-alanyl-D-gamma-glutamyl-meso-2,6-diaminopimelate in the cytosol. UDP-N-acetylmuramoyl-L-alanyl-D-glutamyl-meso-2,6-diaminopimelate synthetase (EC 6.3.2.13), encoded by PP_1332.
- D-Alanyl-D-alanine + ATP C10H12N5O13P3 + UDP-N-acetylmuramoyl-L-alanyl-D-gamma-glutamyl-meso-2,6-diaminopimelate → ADP C10H12N5O10P2 + H+ + Phosphate + UDP-N-acetylmuramoyl-L-alanyl-D-glutamyl-meso-2,6-diaminopimeloyl-D-alanyl-D-alanine in the cytosol. UDP-N-acetylmuramoyl-L-alanyl-D-glutamyl-meso-2,6-diaminopimeloyl-D-alanyl-D-alanine synthetase (EC 6.3.2.10), encoded by PP_1333.
- Undecaprenyl phosphate + UDP-N-acetylmuramoyl-L-alanyl-D-glutamyl-meso-2,6-diaminopimeloyl-D-alanyl-D-alanine → Undecaprenyl-diphospho-N-acetylmuramoyl-L-alanyl-D-glutamyl-meso-2,6-diaminopimeloyl-D-alanyl-D-alanine + UMP C9H11N2O9P in the cytosol. Phospho-N-acetylmuramoyl-pentapeptide-transferase (meso-2,6-diaminopimelate) (EC 2.7.8.13), encoded by PP_1334.
- UDP-N-acetyl-D-glucosamine + Undecaprenyl-diphospho-N-acetylmuramoyl-L-alanyl-D-glutamyl-meso-2,6-diaminopimeloyl-D-alanyl-D-alanine → H+ + Undecaprenyl-diphospho-N-acetylmuramoyl-(N-acetylglucosamine)-L-ala-D-glu-meso-2,6-diaminopimeloyl-D-ala-D-ala + UDP C9H11N2O12P2 in the cytosol. UDP-N-acetylglucosamine-N-acetylmuramyl-(pentapeptide)pyrophosphoryl-undecaprenol N-acetylglucosamine transferase (EC 2.4.1.227), encoded by PP_1337.
- UDP-N-acetyl-D-glucosamine + Undecaprenyl phosphate → UMP C9H11N2O9P + Undecaprenyl diphospho N-acetyl-glucosamine in the cytosol. UDP-N-acetylglucosamine:undecaprenylphosphate N-acetylglucosamine -1-phosphate transferase, encoded by PP_1804.
- DTTP C10H13N2O14P3 + D-Glucose 1-phosphate + H+ → DTDPglucose + Diphosphate in the cytosol. Glucose-1-phosphate thymidylyltransferase (EC 2.7.7.24), encoded by PP_1783.
- D-Glucose 1-phosphate + H+ + UTP C9H11N2O15P3 → Diphosphate + UDPglucose in the cytosol. UTP-glucose-1-phosphate uridylyltransferase (irreversible) (EC 2.7.7.64, 2.7.7.9), encoded by PP_3821.
- D-Fructose 6-phosphate + L-Glutamine → D-Glucosamine 6-phosphate + L-Glutamate in the cytosol. Glutamine-fructose-6-phosphate transaminase (EC 2.6.1.16), encoded by PP_5409.
- D-Glucosamine 1-phosphate ⇌ D-Glucosamine 6-phosphate in the cytosol. Phosphoglucosamine mutase (EC 5.4.2.10), encoded by PP_4716 or PP_5288.
- D-Glutamate ⇌ L-Glutamate in the cytosol. Glutamate racemase (EC 5.1.1.3), encoded by PP_0736.
- GDP C10H12N5O11P2 + H+ + D-Mannose 1-phosphate → GDP-D-mannose + Phosphate in the cytosol. Mannose-1-phosphate guanylyltransferase (GDP) (EC 2.7.7.22), encoded by PP_1277 or PP_1776.
- GDP-D-mannose → GDP-4-dehydro-6-deoxy-D-mannose + H2O in the cytosol. GDP-D-mannose dehydratase (EC 4.2.1.47), encoded by PP_1799.
- DTDP-4-dehydro-6-deoxy-D-glucose → DTDP-4-dehydro-6-deoxy-L-mannose in the cytosol. DTDP-4-dehydrorhamnose 3,5-epimerase (EC 5.1.3.13), encoded by PP_0265 or PP_1782.
- H2O + Undecaprenyl diphosphate → H+ + Phosphate + Undecaprenyl phosphate in the cytosol. Undecaprenyl-diphosphatase, encoded by PP_2862.
- H2O + Undecaprenyl diphosphate → H+ + Phosphate + Undecaprenyl phosphate in the periplasm. Undecaprenyl-diphosphatase (periplasm), encoded by PP_2862.
- 2 D-Alanine + ATP C10H12N5O13P3 ⇌ ADP C10H12N5O10P2 + D-Alanyl-D-alanine + H+ + Phosphate in the cytosol. D-alanine-D-alanine ligase (reversible) (EC 6.3.2.4), encoded by PP_1339 or PP_4346.
- Acetoacetyl-ACP + H+ + NADPH ⇌ (3R)-3-Hydroxyacyl-[acyl-carrier protein] + NADP+ in the cytosol. 3-oxoacyl-[acyl-carrier-protein] reductase (n-C4:0) (EC 1.1.1.100), encoded by PP_1914.
- (3R)-3-Hydroxyacyl-[acyl-carrier protein] → But-2-enoyl-[acyl-carrier protein] + H2O in the cytosol. 3-hydroxyacyl-[acyl-carrier-protein] dehydratase (n-C4:0) (EC 4.2.1.58), encoded by PP_1602 or PP_4174.
- But-2-enoyl-[acyl-carrier protein] + H+ + NADPH → Butyryl-ACP (n-C4:0ACP) + NADP+ in the cytosol. Enoyl-[acyl-carrier-protein] reductase (NADPH) (n-C4:0) (EC 2.3.1.86), no gene assigned.
- Butyryl-ACP (n-C4:0ACP) + H+ + Malonyl-[acyl-carrier protein] → 3-Oxohexanoyl-[acyl-carrier protein] + Acyl carrier protein + CO2 in the cytosol. 3-oxoacyl-[acyl-carrier-protein] synthase (n-C6:0) (EC 2.3.1.86), encoded by PP_1916 or PP_3303 or PP_4175.
- 3-Oxohexanoyl-[acyl-carrier protein] + H+ + NADPH ⇌ (R)-3-Hydroxyhexanoyl-[acyl-carrier protein] + NADP+ in the cytosol. 3-oxoacyl-[acyl-carrier-protein] reductase (n-C6:0) (EC 1.1.1.100, 2.3.1.-, 2.3.1.85), encoded by PP_1914.
- (R)-3-Hydroxyhexanoyl-[acyl-carrier protein] → H2O + Trans-Hex-2-enoyl-[acyl-carrier protein] in the cytosol. 3-hydroxyacyl-[acyl-carrier-protein] dehydratase (n-C6:0) (EC 2.3.1.-, 2.3.1.85, 2.3.1.86), encoded by PP_1602 or PP_4174.
- H+ + NADPH + Trans-Hex-2-enoyl-[acyl-carrier protein] → Hexanoyl-ACP (n-C6:0ACP) + NADP+ in the cytosol. Enoyl-[acyl-carrier-protein] reductase (NADPH) (n-C6:0) (EC 2.3.1.86), no gene assigned.
- H+ + Hexanoyl-ACP (n-C6:0ACP) + Malonyl-[acyl-carrier protein] → 3-Oxooctanoyl-[acyl-carrier protein] + Acyl carrier protein + CO2 in the cytosol. 3-oxoacyl-[acyl-carrier-protein] synthase (n-C8:0) (EC 2.3.1.86), encoded by PP_1916 or PP_3303 or PP_4175.
- 3-Oxooctanoyl-[acyl-carrier protein] + H+ + NADPH ⇌ (R)-3-Hydroxyoctanoyl-[acyl-carrier protein] + NADP+ in the cytosol. 3-oxoacyl-[acyl-carrier-protein] reductase (n-C8:0) (EC 1.1.1.100, 2.3.1.-, 2.3.1.85), encoded by PP_1914.
- (R)-3-Hydroxyoctanoyl-[acyl-carrier protein] → H2O + Trans-Oct-2-enoyl-[acyl-carrier protein] in the cytosol. 3-hydroxyacyl-[acyl-carrier-protein] dehydratase (n-C8:0) (EC 2.3.1.-, 2.3.1.85, 2.3.1.86), encoded by PP_1602 or PP_4174.
- H+ + NADPH + Trans-Oct-2-enoyl-[acyl-carrier protein] → Octanoyl-ACP (n-C8:0ACP) + NADP+ in the cytosol. Enoyl-[acyl-carrier-protein] reductase (NADPH) (n-C8:0) (EC 2.3.1.86), no gene assigned.
- H2O + Octanoyl-ACP (n-C8:0ACP) → Acyl carrier protein + H+ + Octanoate (n-C8:0) in the cytosol. Fatty-acyl-ACP hydrolase (EC 3.1.2.21), encoded by PP_0922.
- H+ + Malonyl-[acyl-carrier protein] + Octanoyl-ACP (n-C8:0ACP) → 3-Oxodecanoyl-[acyl-carrier protein] + Acyl carrier protein + CO2 in the cytosol. 3-oxoacyl-[acyl-carrier-protein] synthase (n-C10:0) (EC 2.3.1.86), encoded by PP_1916 or PP_3303 or PP_4175.
- 3-Oxodecanoyl-[acyl-carrier protein] + H+ + NADPH ⇌ (R)-3-Hydroxydecanoyl-[acyl-carrier protein] + NADP+ in the cytosol. 3-oxoacyl-[acyl-carrier-protein] reductase (n-C10:0) (EC 1.1.1.100, 2.3.1.-, 2.3.1.85), encoded by PP_1914.
- (R)-3-Hydroxydecanoyl-[acyl-carrier protein] → H2O + Trans-Dec-2-enoyl-[acyl-carrier protein] in the cytosol. 3-hydroxyacyl-[acyl-carrier-protein] dehydratase (n-C10:0) (EC 2.3.1.-, 2.3.1.85, 2.3.1.86), encoded by PP_1602 or PP_4174.
- Trans-Dec-2-enoyl-[acyl-carrier protein] ⇌ Cis-dec-3-enoyl-[acyl-carrier protein] (n-C10:1) in the cytosol. Trans-2-decenoyl-ACP isomerase, encoded by PP_4174.
- Cis-dec-3-enoyl-[acyl-carrier protein] (n-C10:1) + H+ + Malonyl-[acyl-carrier protein] → 3-oxo-cis-dodec-5-enoyl-[acyl-carrier protein] + Acyl carrier protein + CO2 in the cytosol. 3-oxoacyl-[acyl-carrier-protein] synthase (n-C12:1) (EC 2.3.1.41), encoded by PP_4175.
- 3-oxo-cis-dodec-5-enoyl-[acyl-carrier protein] + H+ + NADPH → (R)-3-hydroxy-cis-dodec-5-enoyl-[acyl-carrier protein] + NADP+ in the cytosol. 3-oxoacyl-[acyl-carrier-protein] reductase (n-C12:1) (EC 1.1.1.100), encoded by PP_1914.
- (R)-3-hydroxy-cis-dodec-5-enoyl-[acyl-carrier protein] → H2O + Trans-3-cis-5-dodecenoyl-[acyl-carrier protein] in the cytosol. 3-hydroxyacyl-[acyl-carrier-protein] dehydratase (n-C12:1) (EC 4.2.1.61), encoded by PP_1602 or PP_4174.
- H+ + NADH + Trans-3-cis-5-dodecenoyl-[acyl-carrier protein] → Cis-dodec-5-enoyl-[acyl-carrier protein] (n-C12:1) + NAD+ in the cytosol. Enoyl-[acyl-carrier-protein] reductase (NADH) (n-C12:1) (EC 1.3.1.9), encoded by PP_4635.
- Cis-dodec-5-enoyl-[acyl-carrier protein] (n-C12:1) + H+ + Malonyl-[acyl-carrier protein] → 3-oxo-cis-myristol-7-eoyl-[acyl-carrier protein] + Acyl carrier protein + CO2 in the cytosol. 3-oxoacyl-[acyl-carrier-protein] synthase (n-C14:1) (EC 2.3.1.41), encoded by PP_4175.
- 3-oxo-cis-myristol-7-eoyl-[acyl-carrier protein] + H+ + NADPH → (R)-3-hydroxy-cis-myristol-7-eoyl-[acyl-carrier protein] + NADP+ in the cytosol. 3-oxoacyl-[acyl-carrier-protein] reductase (n-C14:1) (EC 1.1.1.100), encoded by PP_1914.
- (R)-3-hydroxy-cis-myristol-7-eoyl-[acyl-carrier protein] → H2O + Trans-3-cis-7-myristoleoyl-[acyl-carrier protein] in the cytosol. 3-hydroxyacyl-[acyl-carrier-protein] dehydratase (n-C14:1) (EC 4.2.1.61), encoded by PP_1602 or PP_4174.
- H+ + NADPH + Trans-3-cis-7-myristoleoyl-[acyl-carrier protein] → NADP+ + Cis-tetradec-7-enoyl-[acyl-carrier protein] (n-C14:1) in the cytosol. Enoyl-[acyl-carrier-protein] reductase (NADPH) (n-C14:1) (EC 1.3.1.10), no gene assigned.
- H2O + Cis-tetradec-7-enoyl-[acyl-carrier protein] (n-C14:1) → Acyl carrier protein + H+ + Tetradecenoate (n-C14:1) in the cytosol. Fatty-acyl-ACP hydrolase (EC 3.1.2.14), encoded by PP_0922.
- H+ + Malonyl-[acyl-carrier protein] + Cis-tetradec-7-enoyl-[acyl-carrier protein] (n-C14:1) → 3-oxo-cis-palm-9-eoyl-[acyl-carrier protein] + Acyl carrier protein + CO2 in the cytosol. 3-oxoacyl-[acyl-carrier-protein] synthase (n-C16:1) (EC 2.3.1.41), encoded by PP_4175.
- 3-oxo-cis-palm-9-eoyl-[acyl-carrier protein] + H+ + NADPH → (R)-3-hydroxy-cis-palm-9-eoyl-[acyl-carrier protein] + NADP+ in the cytosol. 3-oxoacyl-[acyl-carrier-protein] reductase (n-C16:1) (EC 1.1.1.100), encoded by PP_1914.
- (R)-3-hydroxy-cis-palm-9-eoyl-[acyl-carrier protein] → H2O + Trans-3-cis-9-palmitoleoyl-[acyl-carrier protein] in the cytosol. 3-hydroxyacyl-[acyl-carrier-protein] dehydratase (n-C16:1) (EC 4.2.1.61), encoded by PP_1602 or PP_4174.
- H+ + NADPH + Trans-3-cis-9-palmitoleoyl-[acyl-carrier protein] → Cis-hexadec-9-enoyl-[acyl-carrier protein] (n-C16:1) + NADP+ in the cytosol. Enoyl-[acyl-carrier-protein] reductase (NADPH) (n-C16:1) (EC 1.3.1.10), no gene assigned.
- H2O + Cis-hexadec-9-enoyl-[acyl-carrier protein] (n-C16:1) → Acyl carrier protein + H+ + Hexadecenoate (n-C16:1) in the cytosol. Fatty-acyl-ACP hydrolase (EC 3.1.2.14), encoded by PP_0922.
- H+ + Cis-hexadec-9-enoyl-[acyl-carrier protein] (n-C16:1) + Malonyl-[acyl-carrier protein] → 3-oxo-cis-vacc-11-enoyl-[acyl-carrier protein] + Acyl carrier protein + CO2 in the cytosol. 3-oxoacyl-[acyl-carrier-protein] synthase (n-C18:1) (EC 2.3.1.179), encoded by PP_4175.
- 3-oxo-cis-vacc-11-enoyl-[acyl-carrier protein] + H+ + NADPH → (R)-3-hydroxy-cis-vacc-11-enoyl-[acyl-carrier protein] + NADP+ in the cytosol. 3-oxoacyl-[acyl-carrier-protein] reductase (n-C18:1) (EC 1.1.1.100), encoded by PP_1914.
- (R)-3-hydroxy-cis-vacc-11-enoyl-[acyl-carrier protein] → H2O + Trans-3-cis-11-vacceoyl-[acyl-carrier protein] in the cytosol. 3-hydroxyacyl-[acyl-carrier-protein] dehydratase (n-C18:1) (EC 4.2.1.61), encoded by PP_1602 or PP_4174.
- H+ + NADPH + Trans-3-cis-11-vacceoyl-[acyl-carrier protein] → NADP+ + Cis-octadec-11-enoyl-[acyl-carrier protein] (n-C18:1) in the cytosol. Enoyl-[acyl-carrier-protein] reductase (NADPH) (n-C18:1) (EC 1.3.1.10), no gene assigned.
- H+ + NADPH + Trans-3-cis-5-dodecenoyl-[acyl-carrier protein] → Cis-dodec-5-enoyl-[acyl-carrier protein] (n-C12:1) + NADP+ in the cytosol. Enoyl-[acyl-carrier-protein] reductase (NADPH) (n-C12:1) (EC 1.3.1.10), no gene assigned.
- H+ + NADPH + Trans-Dec-2-enoyl-[acyl-carrier protein] → Decanoyl-ACP (n-C10:0ACP) + NADP+ in the cytosol. Enoyl-[acyl-carrier-protein] reductase (NADPH) (n-C10:0) (EC 2.3.1.86), no gene assigned.
- Decanoyl-ACP (n-C10:0ACP) + H2O → Acyl carrier protein + Decanoate (n-C10:0) + H+ in the cytosol. Fatty-acyl-ACP hydrolase (EC 3.1.2.21), encoded by PP_0922.
- Decanoyl-ACP (n-C10:0ACP) + H+ + Malonyl-[acyl-carrier protein] → 3-Oxododecanoyl-[acyl-carrier protein] + Acyl carrier protein + CO2 in the cytosol. 3-oxoacyl-[acyl-carrier-protein] synthase (n-C12:0) (EC 2.3.1.86), encoded by PP_1916 or PP_3303 or PP_4175.
- 3-Oxododecanoyl-[acyl-carrier protein] + H+ + NADPH ⇌ (R)-3-Hydroxydodecanoyl-[acyl-carrier protein] + NADP+ in the cytosol. 3-oxoacyl-[acyl-carrier-protein] reductase (n-C12:0) (EC 1.1.1.100, 2.3.1.-, 2.3.1.85), encoded by PP_1914.
- (R)-3-Hydroxydodecanoyl-[acyl-carrier protein] → H2O + Trans-Dodec-2-enoyl-[acyl-carrier protein] in the cytosol. 3-hydroxyacyl-[acyl-carrier-protein] dehydratase (n-C12:0) (EC 2.3.1.-, 2.3.1.85, 2.3.1.86), encoded by PP_1602 or PP_4174.
- H+ + NADPH + Trans-Dodec-2-enoyl-[acyl-carrier protein] → Dodecanoyl-ACP (n-C12:0ACP) + NADP+ in the cytosol. Enoyl-[acyl-carrier-protein] reductase (NADPH) (n-C12:0) (EC 2.3.1.86), no gene assigned.
- Dodecanoyl-ACP (n-C12:0ACP) + H2O → Acyl carrier protein + Dodecanoate (n-C12:0) + H+ in the cytosol. Fatty-acyl-ACP hydrolase (EC 3.1.2.21), encoded by PP_0922.
- Dodecanoyl-ACP (n-C12:0ACP) + H+ + Malonyl-[acyl-carrier protein] → 3-Oxotetradecanoyl-[acyl-carrier protein] + Acyl carrier protein + CO2 in the cytosol. 3-oxoacyl-[acyl-carrier-protein] synthase (n-C14:0) (EC 2.3.1.86), encoded by PP_1916 or PP_3303 or PP_4175.
- 3-Oxotetradecanoyl-[acyl-carrier protein] + H+ + NADPH ⇌ (R)-3-Hydroxytetradecanoyl-[acyl-carrier protein] + NADP+ in the cytosol. 3-oxoacyl-[acyl-carrier-protein] reductase (n-C14:0) (EC 1.1.1.100, 2.3.1.-, 2.3.1.85), encoded by PP_1914.
- (R)-3-Hydroxytetradecanoyl-[acyl-carrier protein] → H2O + Trans-Tetradec-2-enoyl-[acyl-carrier protein] in the cytosol. 3-hydroxyacyl-[acyl-carrier-protein] dehydratase (n-C14:0) (EC 2.3.1.-, 2.3.1.85, 2.3.1.86), encoded by PP_1602 or PP_4174.
- H+ + NADPH + Trans-Tetradec-2-enoyl-[acyl-carrier protein] → Myristoyl-ACP (n-C14:0ACP) + NADP+ in the cytosol. Enoyl-[acyl-carrier-protein] reductase (NADPH) (n-C14:0) (EC 2.3.1.86), no gene assigned.
- H2O + Myristoyl-ACP (n-C14:0ACP) → Acyl carrier protein + H+ + Tetradecanoate (n-C14:0) in the cytosol. Fatty-acyl-ACP hydrolase (EC 3.1.2.14), encoded by PP_0922.
- H+ + Malonyl-[acyl-carrier protein] + Myristoyl-ACP (n-C14:0ACP) → 3-Oxohexadecanoyl-[acyl-carrier protein] + Acyl carrier protein + CO2 in the cytosol. 3-oxoacyl-[acyl-carrier-protein] synthase (n-C16:0) (EC 2.3.1.86), encoded by PP_1916 or PP_3303 or PP_4175.
- 3-Oxohexadecanoyl-[acyl-carrier protein] + H+ + NADPH ⇌ R-3-hydroxypalmitoyl-[acyl-carrier protein] + NADP+ in the cytosol. 3-oxoacyl-[acyl-carrier-protein] reductase (n-C16:0) (EC 1.1.1.100, 2.3.1.-, 2.3.1.85), encoded by PP_1914.
- R-3-hydroxypalmitoyl-[acyl-carrier protein] → H2O + Trans-Hexadec-2-enoyl-[acyl-carrier protein] in the cytosol. 3-hydroxyacyl-[acyl-carrier-protein] dehydratase (n-C16:0) (EC 2.3.1.-, 2.3.1.85, 2.3.1.86), encoded by PP_1602 or PP_4174.
- H+ + NADPH + Trans-Hexadec-2-enoyl-[acyl-carrier protein] → NADP+ + Palmitoyl-ACP (n-C16:0ACP) in the cytosol. Enoyl-[acyl-carrier-protein] reductase (NADPH) (n-C16:0) (EC 1.3.1.10), no gene assigned.
- H2O + Palmitoyl-ACP (n-C16:0ACP) → Acyl carrier protein + H+ + Hexadecanoate (n-C16:0) in the cytosol. Fatty-acyl-ACP hydrolase (EC 3.1.2.14), encoded by PP_0922.
- H+ + Malonyl-[acyl-carrier protein] + Palmitoyl-ACP (n-C16:0ACP) → 3-Oxooctadecanoyl-[acyl-carrier protein] + Acyl carrier protein + CO2 in the cytosol. 3-oxoacyl-[acyl-carrier-protein] synthase (n-C18:0) (EC 2.3.1.41), encoded by PP_4175.
- 3-Oxooctadecanoyl-[acyl-carrier protein] + H+ + NADPH ⇌ (R)-3-Hydroxyoctadecanoyl-[acyl-carrier protein] + NADP+ in the cytosol. 3-oxoacyl-[acyl-carrier-protein] reductase (n-C18:0) (EC 1.1.1.100), encoded by PP_1914.
- (R)-3-Hydroxyoctadecanoyl-[acyl-carrier protein] → H2O + Trans-octadec-2-enoyl-[acyl-carrier protein] in the cytosol. 3-hydroxyacyl-[acyl-carrier-protein] dehydratase (n-C18:0) (EC 2.3.1.-, 4.2.1.-, 4.2.1.61), encoded by PP_1602 or PP_4174.
- H+ + NADPH + Trans-octadec-2-enoyl-[acyl-carrier protein] → Octadecanoyl-ACP (n-C18:0ACP) + NADP+ in the cytosol. Enoyl-[acyl-carrier-protein] reductase (NADPH) (n-C18:0) (EC 1.3.1.10), no gene assigned.

Genes: PP_1602, PP_4174, PP_0542, PP_0543, PP_0922, PP_4762, PP_0418, PP_2213, PP_4549, PP_4550, PP_5411, PP_1783, PP_3821, PP_5409, PP_0736, PP_1799, PP_1277, PP_1776, PP_1334, PP_4716, PP_5288, PP_0265, PP_1782, PP_1332, PP_1811, PP_0964, PP_1337, PP_1335, PP_0547, PP_1338, PP_1904, PP_3745, PP_2862, PP_1333, PP_4635, PP_1804, PP_1339, PP_4346, PP_1914, PP_1916, PP_3303, PP_4175

Subsystem: Cell Envelope Biosynthesis